De Novo Triacylglycerol Biosynthesis TG(a-21:0/19:0/8:0) (SMP0038109, PW039013)

Organism: Homo sapiens
Category: Metabolic

Summary
A triglyceride (TG, triacylglycerol, TAG, or triacylglyceride) is an ester derived from glycerol and three fatty acids. Triglycerides are the main constituents of body fat in humans and other animals, as well as vegetable fat. They are also present in the blood to enable the bidirectional transference of adipose fat and blood glucose from the liver, and are a major component of human skin oils. (Wikipedia) De novo biosynthesis of triglycerides is also known as the phosphatidic acid pathway, and it is mainly associated with the liver and adipose tissue. All membrane-localized enzymes are coloured dark green in the image. First, dihydroxyacetone phosphate (or glycerone phosphate) from glycolysis is used by the cytosolic enzyme glycerol-3-phosphate dehydrogenase [NAD(+)] to synthesize sn-glycerol 3-phosphate. Second, the mitochondrial outer membrane enzyme glycerol-3-phosphate acyltransferase esterifies an acyl-group to the sn-1 position of sn-glycerol 3-phosphate to form 1-acyl-sn-glycerol 3-phosphate (lysophosphatidic acid or LPA). The next three steps are localized to the endoplasmic reticulum membrane. The enzyme 1-acyl-sn-glycerol-3-phosphate acyltransferase converts LPA into phosphatidic acid (1,2-diacyl-sn-glycerol 3-phosphate) by esterifying an acyl-group to the sn-2 position of the glycerol backbone. Next, magnesium-dependent phosphatidate phosphatase catalyzes the conversion of phosphatidic acid into diacylglycerol. Last, the enzyme diacylglycerol O-acyltransferase synthesizes triacylglycerol from diacylglycerol and a fatty acyl-CoA.

Reactions
1. NADH + Dihydroxyacetone phosphate + Hydrogen Ion => NAD + Glycerol 3-phosphate; catalysed by Glycerol-3-phosphate dehydrogenase [NAD(+)], cytoplasmic (GPD1)
2. Anteisoheneicosanoyl-CoA + Glycerol 3-phosphate => Coenzyme A + LPA(a-21:0/0:0); catalysed by Glycerol-3-phosphate acyltransferase 1, mitochondrial (GPAM)
3. Nonadecanoyl-CoA + LPA(a-21:0/0:0) => Coenzyme A + PA(a-21:0/19:0); catalysed by 1-acyl-sn-glycerol-3-phosphate acyltransferase alpha (AGPAT1)
4. Water + PA(a-21:0/19:0) => DG(a-21:0/19:0/0:0) + Phosphate; catalysed by Phosphatidate phosphatase LPIN1 (LPIN1)
5. DG(a-21:0/19:0/0:0) + Octanoyl-CoA => Coenzyme A + TG(a-21:0/19:0/8:0); catalysed by Diacylglycerol O-acyltransferase 1 (DGAT1)

Linked pathways
Glycolysis via Dihydroxyacetone phosphate

Proteins
Glycerol-3-phosphate acyltransferase 1, mitochondrial (GPAM, Q9HCL2); Glycerol-3-phosphate dehydrogenase [NAD(+)], cytoplasmic (GPD1, P21695); 1-acyl-sn-glycerol-3-phosphate acyltransferase alpha (AGPAT1, Q99943); Diacylglycerol O-acyltransferase 1 (DGAT1, O75907); Phosphatidate phosphatase LPIN1 (LPIN1, Q14693)

Metabolites
Anteisoheneicosanoyl-CoA; Coenzyme A; DG(a-21:0/19:0/0:0); Dihydroxyacetone phosphate; Glycerol 3-phosphate; Hydrogen Ion; LPA(a-21:0/0:0); NAD; NADH; Nonadecanoyl-CoA; Octanoyl-CoA; PA(a-21:0/19:0); Phosphate; TG(a-21:0/19:0/8:0); Water

References
PMID 18238778, PMID 21873652, PMID 16214399, PMID 8944226, PMID 24549054, PMID 7772607, PMID 14702039, PMID 17974005